One subsystem of Lactobacillus johnsonii strain UMNLJ113 (Tjmoutinho/Lactobacillus), a genome-scale metabolic model of Lactobacillus johnsonii: 8 reactions and 9 genes.
The model file names no subsystems; reactions are grouped by the subsystem or pathway that their identifiers have in BiGG, VMH, KEGG or MetaCyc, so a group may be only a fragment of its pathway.

reaction | equation | compartment | EC | gene rule | PMID
Nicotinamide amidohydrolase | H2O + Nicotinamide => NH3 + Niacin | cytosol | 3.5.1.19, 3.5.1.4 | 33959_._348_._peg_._261 or 33959_._348_._peg_._369 | -
Nicotinate D-ribonucleotide:diphosphate phosphoribosyltransferase | PPi + Nicotinate ribonucleotide <=> PRPP + Niacin | cytosol | 2.4.2.11 | 33959_._348_._peg_._1304 or 33959_._348_._peg_._260 | -
Nicotinate-nucleotide:pyrophosphate phosphoribosyltransferase (carboxylating) | H+ + PRPP + Quinolinate => CO2 + PPi + Nicotinate ribonucleotide | cytosol | 2.4.2.19 | 33959_._348_._peg_._1468 | -
ATP:nicotinamide-nucleotide adenylyltransferase | ATP + Nicotinate ribonucleotide <=> PPi + Deamido-NAD | cytosol | 2.7.7.1, 2.7.7.18 | 33959_._348_._peg_._305 or 33959_._348_._peg_._305 | -
deamido-NAD+:ammonia ligase (AMP-forming) | ATP + NH3 + Deamido-NAD => NAD + PPi + AMP + 2 H+ | cytosol | 6.3.1.5, 6.3.5.1 | 33959_._348_._peg_._1303 | -
ATP:N-ribosylnicotinamide 5'-phosphotransferase | ATP + N-Ribosylnicotinamide <=> ADP + H+ + Nicotinamide ribonucleotide | cytosol | 2.7.1.22 | 33959_._348_._peg_._1410 | -
ATP:nicotinamide-nucleotide adenylyltransferase | ATP + Nicotinamide ribonucleotide <=> NAD + PPi | cytosol | 2.7.7.1, 2.7.7.18 | 33959_._348_._peg_._305 | -
ATP:NAD+ 2'-phosphotransferase | ATP + NAD <=> NADP + ADP + H+ | cytosol | 2.7.1.23 | 33959_._348_._peg_._1565 | -

Subsystem: Nicotinate and nicotinamide metabolism